1196177.3 (emmamglass/PATHGENN): Amino sugar and nucleotide sugar metabolism
Organism: Listeria monocytogenes serotype 1/2a str. 95-0093
13 reactions and 20 genes.
The model file names no subsystems; reactions are grouped by the subsystem or pathway that their identifiers have in BiGG, VMH, KEGG or MetaCyc, so a group may be only a fragment of its pathway.
Identifiers like rbar:AWN76_000305 are KEGG genes, often of other species, which seem to stand in for this genome's matching genes.

1. chitobiose N-acetylglucosaminohydrolase, EC 3.2.1.52
   Chitobiose + H2O <-> 2 N-Acetyl-beta-D-glucosamine  (cytosol)
   Genes: rbar:AWN76_000305 or pmuc:ING2E5A_2261 or abra:BN85314460

2. UDP-N-acetylmuramate:NADP+ oxidoreductase, EC 1.1.1.158, 1.3.1.98
   NADP + UDP-MurNAc <-> NADPH + UDP-N-acetylglucosamine enolpyruvate + H+  (cytosol)
   Genes: lmo:lmo1420

3. UDP-N-acetylmuramate:NADP+ oxidoreductase, EC 1.1.1.158, 1.3.1.98
   UDP-MurNAc + NAD <-> NADH + H+ + UDP-N-acetylglucosamine enolpyruvate  (cytosol)
   Genes: lmo:lmo1420

4. Udp-4-Deoxy-4-Formamido-L-Arabinose:Undecaprenyl-Phosphate 4-Deoxy-4-Formamido-L-Arabinosyltransferase, EC 2.4.2.-, 2.7.8.30
   UDP-L-Ara4FN + H+ + Undecaprenylphosphate <-> Undecaprenyl phosphate alpha-L-Ara4FN + UDP  (cytosol)
   Genes: gpi:GPICK_12615 or acii:C4901_01075

5. N-Acetyl-D-glucosamine-6-phosphate amidohydrolase, EC 3.5.1.25
   N-Acetyl-D-glucosamine 6-phosphate + H2O <-> Acetate + D-Glucosamine phosphate  (cytosol)
   Genes: lmo:lmo2108 or lmn:LM5578_1037

6. D-Glucosamine-6-Phosphate Aminohydrolase (Ketol Isomerizing), EC 3.5.99.6
   D-Glucosamine phosphate + H2O <-> NH3 + 6-O-phosphonato-beta-D-fructofuranose  (cytosol)
   Genes: lmn:LM5578_2557 or lmn:LM5578_1038 or bag:Bcoa_0838 or lef:LJPFL01_0970

7. Phosphoglucosamine Mutase, EC 5.4.2.10
   D-Glucosamine phosphate <-> D-Glucosamine1-phosphate  (cytosol)
   Genes: lmo:lmo2118

8. Glucosamine-1-Phosphate N-Acetyltransferase, EC 2.3.1.157
   D-Glucosamine1-phosphate + Acetyl-CoA -> CoA + H+ + N-Acetyl-D-glucosamine1-phosphate  (cytosol)
   Genes: lmn:LM5578_2820

9. Udp-N-Acetylglucosamine Diphosphorylase, EC 2.7.7.23
   N-Acetyl-D-glucosamine1-phosphate + UTP <-> PPi + UDP-N-acetylglucosamine  (cytosol)
   Genes: lmn:LM5578_2820

10. UDP-N-acetyl-D-glucosamine 2-epimerase, EC 5.1.3.14
   UDP-N-acetylglucosamine <-> UDP-N-acetyl-D-mannosamine  (cytosol)
   Genes: lmn:LM5578_2732

11. Phosphoenolpyruvate:Udp-N-Acetyl-D-Glucosamine 1-Carboxyvinyl-Transferase, EC 2.5.1.7
   UDP-N-acetylglucosamine + Phosphoenolpyruvate -> UDP-N-acetylglucosamine enolpyruvate + Phosphate  (cytosol)
   Genes: sox:TM7x_02965 or lmo:lmo2526 or lmo:lmo2552

12. Protein-N(pai)-phosphohistidine:sugar N(pai)-phosphotransferase, EC 2.7.1.69
   N-Acetylmuramate + Protein N-pros-phosphohistidine <-> 2-acetamido-3-O-[(1R)-1-carboxylatoethyl]-2-deoxy-6-O-phosphonato-beta-D-glucopyranose + Protein histidine  (cytosol)
   Genes: lmn:LM5578_1099

13. N-Acetyl-D-glucosamine 6-phosphate 2-epimerase, EC 5.1.3.9
   N-Acetyl-D-glucosamine 6-phosphate <-> N-Acetylmannosamine 6-phosphate  (cytosol)
   Genes: lmn:LM5578_0058

Genes: rbar:AWN76_000305, pmuc:ING2E5A_2261, abra:BN85314460, lmo:lmo1420, lmn:LM5578_2557, lmn:LM5578_1038, bag:Bcoa_0838, lef:LJPFL01_0970, lmn:LM5578_2820, gpi:GPICK_12615, acii:C4901_01075, lmn:LM5578_2732, lmo:lmo2108, lmn:LM5578_1037, lmn:LM5578_1099, lmn:LM5578_0058, sox:TM7x_02965, lmo:lmo2526, lmo:lmo2552, lmo:lmo2118